One subsystem of 1150298.2426 (emmamglass/ProbioticsAndWomensHealth), a genome-scale metabolic model of Fusicatenibacter saccharivorans: 5 reactions.
The model file names no subsystems; reactions are grouped by the subsystem or pathway that their identifiers have in BiGG, VMH, KEGG or MetaCyc, so a group may be only a fragment of its pathway.

1. L-Cysteine Hydrogen-Sulfide-Lyase (Deaminating; Pyruvate-Forming), EC 4.1.99.1, 4.4.1.1, 4.4.1.28
   H2O + L-Cysteine → NH3 + Pyruvate + H+ + H2S  (cytosol)

2. 3-Mercaptopyruvate:cyanide sulfurtransferase, EC 2.8.1.2
   Mercaptopyruvate + Sulfite ⇌ Pyruvate + H2S2O3  (cytosol)

3. 5-Methyltetrahydrofolate--Homocysteine S-Methyltransferase, EC 2.1.1.13
   Homocysteine + 5-Methyltetrahydrofolate ⇌ L-Methionine + Tetrahydrofolate  (cytosol)

4. L-Methionine Methanethiol-Lyase (Deaminating;2-Oxobutanoate-Forming), EC 4.4.1.11
   H2O + L-Methionine → 2-Oxobutyrate + NH3 + MTTL  (cytosol)

5. L-cysteine:2-oxoglutarate aminotransferase, EC 2.6.1.1
   2-Oxoglutarate + L-Cysteine ⇌ D-Glutamate + Mercaptopyruvate  (cytosol)

Subsystem: Cysteine and methionine metabolism